filtered-Reactions.tbl (DriesClose/Validation-PaRMMoSaHN): plasmalogen biosynthesis I (aerobic)
Organism: an organism or community that the file does not name
3 reactions and 1 gene.

- ATP + Choline => H+ + ADP + Phosphocholine in the cytosol. ATP:choline phosphotransferase (EC 2.7.1.32), encoded by EGBHEG_07590. KEGG R01021; MetaNetX MNXR96702.
- CTP + Phosphocholine <=> PPi + CDPcholine in the cytosol. CTP:choline-phosphate cytidylyltransferase (EC 2.7.7.15), encoded by EGBHEG_07590. KEGG R01890; MetaNetX MNXR96686.
- CTP + 2-Trimethylaminoethylphosphonate <=> PPi + CMP-2-trimethylaminoethylphosphonate in the cytosol. CTP:choline-phosphate cytidylyltransferase (EC 2.7.7.15), encoded by EGBHEG_07590. KEGG R02590; MetaNetX MNXR107600.